Path2Models BMID000000140384: Butanoate metabolism
Organism: Mycobacterium africanum (strain GM041182)
21 reactions and 74 genes.
The model assigns no subsystems; reactions are grouped by the KEGG pathway of their KEGG reaction, so a group may be only a fragment of its pathway. Arrows are two-way because the pipeline did not curate directions.

1. (S)-3-Hydroxybutanoyl-CoA hydro-lyase, EC 4.2.1.-, 4.2.1.116, 4.2.1.17, 4.2.1.55
   H2O + crotonoyl-CoA(4-) <=> (S)-3-hydroxybutanoyl-CoA(4-)  (intracellular)
   Genes: MAF_04580 or MAF_06390 or MAF_06820 or MAF_06840 or MAF_08690 or MAF_09140 or MAF_09800 or MAF_10830 or MAF_10840 or MAF_11580 or MAF_11590 or MAF_14940 or MAF_19580 or MAF_25010 or MAF_26830 or MAF_28360 or MAF_30460 or MAF_33880 or MAF_33890 or MAF_35280 or MAF_35620 or MAF_37890 or MetaCyc_GJCK_1165_MONOMER
   KEGG R03026

2. (S)-3-Hydroxybutanoyl-CoA:NAD+ oxidoreductase, EC 1.1.1.157, 1.1.1.211, 1.1.1.35
   H(+) + NADH(2-) + acetoacetyl-CoA(4-) <=> (S)-3-hydroxybutanoyl-CoA(4-) + NAD(+)  (intracellular)
   Genes: MAF_08690 or MAF_04710 or MAF_17340
   KEGG R01975

3. (S)-3-Hydroxybutanoyl-CoA 3-epimerase, EC 5.1.2.3
   (R)-3-hydroxybutanoyl-CoA(4-) <=> (S)-3-hydroxybutanoyl-CoA(4-)  (intracellular)
   Genes: MAF_08690
   KEGG R03276

4. (S)-3-Hydroxybutanoyl-CoA:NADP+ oxidoreductase, EC 1.1.1.157, 1.1.1.35
   H(+) + acetoacetyl-CoA(4-) + NADPH <=> (S)-3-hydroxybutanoyl-CoA(4-) + NADP(+)  (intracellular)
   Genes: MAF_04710 or MAF_17340 or MAF_08690
   KEGG R01976

5. Succinate-semialdehyde:NADP+ oxidoreductase, EC 1.2.1.16, 1.2.1.79
   2 H(+) + succinate(2-) + NADPH <=> 4-oxobutanoate + H2O + NADP(+)  (intracellular)
   Genes: MAF_02340 or MAF_17500 or MetaCyc_GJCK_234_MONOMER or MetaCyc_GJCK_1766_MONOMER
   KEGG R00714

6. R03545, EC 1.1.1.-
   H(+) + butanal + NADPH <=> butan-1-ol + NADP(+)  (intracellular)
   KEGG R03545

7. R03544, EC 1.1.1.-
   H(+) + NADH(2-) + butanal <=> butan-1-ol + NAD(+)  (intracellular)
   KEGG R03544

8. Succinate-semialdehyde:NAD+ oxidoreductase, EC 1.2.1.16, 1.2.1.24
   2 H(+) + NADH(2-) + succinate(2-) <=> 4-oxobutanoate + H2O + NAD(+)  (intracellular)
   Genes: MAF_02340 or MAF_17500
   KEGG R00713

9. butanal:NAD+ oxidoreductase (CoA-acylating), EC 1.2.1.10, 1.2.1.57
   H(+) + NADH(2-) + butanoyl-CoA <=> butanal + CoA + NAD(+)  (intracellular)
   Genes: MAF_35470
   KEGG R01172

10. butanal:NADP+ oxidoreductase (CoA-acylating), EC 1.2.1.10, 1.2.1.57
   H(+) + butanoyl-CoA + NADPH <=> butanal + CoA + NADP(+)  (intracellular)
   KEGG R01173

11. 4-aminobutanoate:2-oxoglutarate aminotransferase, EC 2.6.1.19
   4-oxobutanoate + L-glutamate <=> 4-aminobutanoate + 2-oxoglutarate  (intracellular)
   Genes: MAF_26060
   KEGG R01648

12. L-glutamate 1-carboxy-lyase (4-aminobutanoate-forming), EC 4.1.1.15, 4.1.1.19
   H(+) + L-glutamate <=> CO(2) + 4-aminobutanoate  (intracellular)
   Genes: MAF_34470 or MetaCyc_GJCK_3470_MONOMER
   KEGG R00261

13. 4-aminobutyrate transaminase (pyruvate dependent), EC 2.6.1.-, 2.6.1.96
   4-oxobutanoate + L-alanine zwitterion <=> 4-aminobutanoate + pyruvate  (intracellular)
   Genes: MAF_26060
   KEGG R10178

14. pyruvate:pyruvate acetaldehydetransferase (decarboxylating), EC 2.2.1.6, 4.1.3.18
   H(+) + 2 pyruvate <=> CO(2) + 2-acetyllactate  (intracellular)
   Genes: MAF_18420 or MAF_30080 or MAF_30090 or MAF_34850 or MAF_35220 or MetaCyc_GJCK_1858_MONOMER or MetaCyc_GJCK_3030_MONOMER or MetaCyc_GJCK_3031_MONOMER or MetaCyc_GJCK_3508_MONOMER or MetaCyc_GJCK_3544_MONOMER
   KEGG R00006, R00226

15. pyruvate:ferredoxin 2-oxidoreductase (CoA-acetylating), EC 1.2.7.-, 1.2.7.1
   H(+) + CO(2) + reduced ferredoxin + acetyl-CoA(4-) <=> CoA + oxidized ferredoxin + pyruvate  (intracellular)
   Genes: MAF_04650 or MAF_08060 or MAF_08520 or MAF_22520 or MAF_25100 or MAF_25110 or MAF_25120
   KEGG R01196

16. Acetyl-CoA:formate C-acetyltransferase, EC 1.97.1.4, 2.3.1.54
   CoA + pyruvate <=> acetyl-CoA(4-) + formate  (intracellular)
   Genes: MAF_04650 or MAF_08060 or MAF_08520 or MAF_22520 or MAF_25100 or MAF_25110 or MAF_25120
   KEGG R00212

17. Acetyl-CoA:acetyl-CoA C-acetyltransferase, EC 2.3.1.16, 2.3.1.9
   CoA + acetoacetyl-CoA(4-) <=> 2 acetyl-CoA(4-)  (intracellular)
   Genes: MAF_02440 or MAF_08680 or MAF_09230 or MAF_10870 or MAF_11520 or MAF_13470 or MAF_18890 or MAF_35350 or MAF_35580 or MAF_35680
   KEGG R00238

18. Butanoyl-CoA:acetate CoA-transferase, EC 2.8.3.8
   acetyl-CoA(4-) + butyrate <=> butanoyl-CoA + acetate  (intracellular)
   Genes: MetaCyc_GJCK_2535_MONOMER
   KEGG R01179

19. succinyl-CoA:acetoacetate CoA-transferase, EC 2.8.3.5
   acetoacetate + succinyl-CoA(5-) <=> acetoacetyl-CoA(4-) + succinate(2-)  (intracellular)
   Genes: MAF_25180 or MAF_25190
   KEGG R00410

20. Succinate:ubiquinone oxidoreductase, EC 1.3.5.1
   succinate(2-) + Ubiquinone <=> Ubiquinol + fumarate(2-)  (intracellular)
   Genes: MAF_02480 or MAF_02490 or MAF_15780 or MAF_15790 or MAF_15800 or MAF_15810 or MAF_33280 or MAF_33290 or MAF_33300 or MAF_33310
   KEGG R02164

21. (3R)-3-Hydroxybutanoyl-CoA hydro-lyase, EC 1.1.1.36, 4.2.1.55
   H2O + crotonoyl-CoA(4-) <=> (R)-3-hydroxybutanoyl-CoA(4-)  (intracellular)
   Genes: MetaCyc_GJCK_1095_MONOMER
   KEGG R03027

Genes: MAF_08690, MAF_04710, MAF_17340, MAF_04580, MAF_06390, MAF_06820, MAF_06840, MAF_09140, MAF_09800, MAF_10830, MAF_10840, MAF_11580, MAF_11590, MAF_14940, MAF_19580, MAF_25010, MAF_26830, MAF_28360, MAF_30460, MAF_33880, MAF_33890, MAF_35280, MAF_35620, MAF_37890, MetaCyc_GJCK_1165_MONOMER, MAF_02440, MAF_08680, MAF_09230, MAF_10870, MAF_11520, MAF_13470, MAF_18890, MAF_35350, MAF_35580, MAF_35680, MAF_25180, MAF_25190, MAF_02340, MAF_17500, MetaCyc_GJCK_234_MONOMER, MetaCyc_GJCK_1766_MONOMER, MAF_26060, MAF_34470, MetaCyc_GJCK_3470_MONOMER, MAF_18420, MAF_30080, MAF_30090, MAF_34850, MAF_35220, MetaCyc_GJCK_1858_MONOMER, MetaCyc_GJCK_3030_MONOMER, MetaCyc_GJCK_3031_MONOMER, MetaCyc_GJCK_3508_MONOMER, MetaCyc_GJCK_3544_MONOMER, MAF_35470, MAF_04650, MAF_08060, MAF_08520, MAF_22520, MAF_25100, MAF_25110, MAF_25120, MAF_02480, MAF_02490, MAF_15780, MAF_15790, MAF_15800, MAF_15810, MAF_33280, MAF_33290, MAF_33300, MAF_33310, MetaCyc_GJCK_1095_MONOMER, MetaCyc_GJCK_2535_MONOMER